Exchange and demand reactions in Sutterella wadsworthensis HGA0223
Subsystem of EMBL GEMs Sutterella wadsworthensis HGA0223, a genome-scale metabolic model of Sutterella wadsworthensis HGA0223. It holds 135 reactions.

Boundary reactions, extracellular space, both ways: H2O; H+; 2-Phosphoglycolate; L-Leucine; 3 Hydroxyphenylacetic acid; 4-Hydroxy-benzyl alcohol; L-Alanine; Chloride; L-Arabinose; L Arabinitol; Acetaldehyde; Acetate; Choline; Phosphate; Adenosine; Inosine; Ammonium; 2-Oxoglutarate; L-Malate; L-Asparagine; L-Cysteine; D-Alanine; L-Glutamine; L-Serine; L-Threonine; L-Arginine; Allantoin; Cys-Gly; N-Acetyl-D-glucosamine(anhydrous)N-Acetylmuramic acid; Fe3+; L-Lysine; Ornithine; L-Aspartate; L-Phenylalanine; Potassium; L-Proline; Methanol; Butyrate (n-C4:0); Benzoate; Calcium; 1,5-Diaminopentane; Citrate; Magnesium; Mn2+; Co2+; Zinc; Succinate; Formate; Cold adapted KDO(2)-lipid (A); CO2; Core oligosaccharide lipid A; P-Cresol; Cytosine; Cu2+; O2; L-Glutamate; Diacetyl; Deoxyadenosine; Decanoate (n-C10:0); Dodecanoate (n-C12:0); 2-Dehydro-3-deoxy-D-gluconate; Phosphoethanolamine KDO(2)-lipid (A); D-Galacturonate; Hexadecanoate (n-C16:0); Hexadecenoate (n-C16:1); Octadecanoate (n-C18:0); Octadecenoate (n-C18:1); Tetradecanoate (n-C14:0); Ethanolamine; Ethanol; H2; Fe2+; D-Fructose; Fumarate; D-Glucuronate; Glycerol 3-phosphate; Glycine betaine; Glycolate; Glycerol; Guanosine; Guanine; Hydrogen sulfide; 3-hydroxycinnamic acid; Protoheme; L-Histidine; 4-Hydroxyphenylacetate; Hypoxanthine; L-Isoleucine; Isethionic acid; KDO(2)-lipid IV(A); L-alanine-L-glutamate; KDO(2)-lipid (A); Hepta-acylated core oligosaccharide lipid A (E. coli); Hepta-acylated KDO(2)-lipid (A); L-Lactate; D-Malate; D-Mannose 1-phosphate; L-Methionine; S-Methyl-L-methionine; Molybdate; NMN; Nitrite; Nitrate; Nitric oxide; Oxaloacetate; Undecaprenyl diphosphate galactose-rhamnose-mannose-abequose-acetyl; Octanoate (n-C8:0); Orotate; (R)-Pantothenate; Propionate (n-C3:0); L-Prolinylglycine; Putrescine; Pyridoxine; Pyruvate; Sulfate; L-Tryptophan; L-Tyrosine; L-Valine; Spermidine; Sulfur; L-tartrate; Thiamin; Thymine; Trimethylamine; Trimethylamine N-oxide; Toluene; Thiosulfate; Tetradecenoate (n-C14:1); Undecaprenyl phosphate; Uracil; Xanthine; Xanthosine.

Boundary reactions, cytosol, leaves the system: 4-Hydroxy-benzyl alcohol; 5'-deoxyribose; Bis-molybdopterin guanine dinucleotide.